One subsystem of AGORA2 Enterococcus faecalis UAA943, a genome-scale metabolic model of Enterococcus faecalis UAA943, version 2.01: 6 reactions and 7 genes.

1. Alkaline Phosphatase (Fostamatinib)
   O2 + R788 (Fostamatinib) => CO2 + H+ + phosphate + R406  (cytosol)
   Genes: 1157377.3.2481.peg

2. Chloramphenicol Microbiota nitroreduction
   Chloramphenicol + H+ + NADPH <=> H2O + NADP+ + Nitrosochloramphenicol  (cytosol)
   Genes: 1157377.3.358.peg

3. Clonazepam Microbiota nitroreduction
   Clonazepam + 3 H+ + 3 NADPH <=> 7-Aminoclonazepam + 2 H2O + 3 NADP+  (cytosol)
   Genes: 1157377.3.358.peg

4. Cytidine Deaminase (Gemcitabine)
   Gemcitabine + H2O + H+ => 2,2-Difluorodeoxyuridine + Ammonium  (cytosol)
   Genes: 1157377.3.191.peg

5. Cytosine Deaminase (5-Fluorocytosine)
   5-Fluorocytosine + H2O + H+ => 5-Fluorouracil + Ammonium  (cytosol)
   Genes: 1157377.3.334.peg or 1157377.3.346.peg or 1157377.3.983.peg or 1157377.3.984.peg

6. Nitrazepam Microbiota nitroreduction
   3 H+ + 3 NADPH + Nitrazepam, Benzalin, Neozepam <=> 7-Amino Nitrozepam + 2 H2O + 3 NADP+  (cytosol)
   Genes: 1157377.3.358.peg

Genes: 1157377.3.2481.peg, 1157377.3.358.peg, 1157377.3.191.peg, 1157377.3.334.peg, 1157377.3.346.peg, 1157377.3.983.peg, 1157377.3.984.peg

Subsystem: Drug metabolism